A KEGG organism pathway
Organism: Mycolicibacterium neoaurum VKM Ac-1815D (Prokaryotes > Bacteria > Actinomycetota > Mycolicibacterium) (part 3 of 3)
Projected from a reference pathway through KEGG orthologs, so not all of it need apply to this organism.

Further reactions:
3,4-Dihydroxy-9,10-secoandrosta-1,3,5(10)-triene-9,17-dione <=> 3-Hydroxy-5,9,17-trioxo-4,5:9,10-disecoandrosta-1(10),2-dien-4-oate. 3,4-Dihydroxy-9,10-secoandrosta-1,3,5(10)-triene-9,17-dione + Oxygen <=> 3-Hydroxy-5,9,17-trioxo-4,5:9,10-disecoandrosta-1(10),2-dien-4-oate (R04597, EC 1.13.11.25). Catalysed by 3,4-dihydroxy-9,10-secoandrosta-1,3,5(10)-triene-9,17-dione 4,5-dioxygenase: D174_24700.
Links 3-Hydroxy-5,9,17-trioxo-4,5:9,10-disecoandrosta-1(10),2-dien-4-oate and 3-[(3aS,4S,7aS)-7a-Methyl-1,5-dioxo-octahydro-1H-inden-4-yl]propanoate. 3-Hydroxy-5,9,17-trioxo-4,5:9,10-disecoandrosta-1(10),2-dien-4-oate + H2O <=> 3-[(3aS,4S,7aS)-7a-Methyl-1,5-dioxo-octahydro-1H-inden-4-yl]propanoate + (2Z,4Z)-2-Hydroxyhexa-2,4-dienoate (R09883, EC 3.7.1.17). Catalysed by 4,5:9,10-diseco-3-hydroxy-5,9,17-trioxoandrosta-1(10),2-diene-4-oate hydrolase: D174_24705.
3-[(3aS,4S,7aS)-7a-Methyl-1,5-dioxo-octahydro-1H-inden-4-yl]propanoate <=> 3-[(3aS,4S,7aS)-7a-Methyl-1,5-dioxo-octahydro-1H-inden-4-yl]propanoyl-CoA. ATP + 3-[(3aS,4S,7aS)-7a-Methyl-1,5-dioxo-octahydro-1H-inden-4-yl]propanoate + CoA <=> AMP + Diphosphate + 3-[(3aS,4S,7aS)-7a-Methyl-1,5-dioxo-octahydro-1H-inden-4-yl]propanoyl-CoA (R10769, EC 6.2.1.41). Catalysed by HIP---CoA ligase: D174_24625.
3-[(3aS,4S,7aS)-7a-Methyl-1,5-dioxo-octahydro-1H-inden-4-yl]propanoyl-CoA <=> 3-[(3aS,4S,5R,7aS)-5-Hydroxy-7a-methyl-1-oxooctahydro-1H-inden-4-yl]propanoyl-CoA (R13475, EC 1.1.-.-). Catalysed by hydroxylacyl dehydrogenase: D174_24615.
Cyclohexanone <=> epsilon-Caprolactone. Cyclohexanone + Oxygen + NADPH + H+ <=> epsilon-Caprolactone + NADP+ + H2O (R02231, EC 1.14.13.22). Catalysed by cyclohexanone monooxygenase: D174_16985.
N-Succinyl-LL-2,6-diaminoheptanedioate <=> LL-2,6-Diaminoheptanedioate. N-Succinyl-LL-2,6-diaminoheptanedioate + H2O <=> Succinate + LL-2,6-Diaminoheptanedioate (R02734, EC 3.5.1.18). Catalysed by succinyl-diaminopimelate desuccinylase: D174_20830.
LL-2,6-Diaminoheptanedioate <=> meso-2,6-Diaminoheptanedioate (R02735, EC 5.1.1.7). Catalysed by diaminopimelate epimerase: D174_11910.
meso-2,6-Diaminoheptanedioate <=> L-Lysine. meso-2,6-Diaminoheptanedioate <=> L-Lysine + CO2 (R00451, EC 4.1.1.20). Catalysed by diaminopimelate decarboxylase: D174_02515, D174_20275.
L-Fuculose 1-phosphate <=> (S)-Lactaldehyde + Glycerone phosphate. L-Fuculose 1-phosphate <=> Glycerone phosphate + (S)-Lactaldehyde (R02262, EC 4.1.2.17). Catalysed by L-fuculose-phosphate aldolase: D174_06015.
D-Fructose <=> D-Fructose 1-phosphate. Protein N(pi)-phospho-L-histidine + D-Fructose <=> Protein histidine + D-Fructose 1-phosphate (R03232, EC 2.7.1.202). Catalysed by fructose PTS system EIIBC or EIIC component: D174_01850.
2-Hydroxycyclohexan-1-one <=> 1-Oxa-2-oxo-3-hydroxycycloheptane. NADPH + 2-Hydroxycyclohexan-1-one + H+ + Oxygen <=> NADP+ + 1-Oxa-2-oxo-3-hydroxycycloheptane + H2O (R06622, EC 1.14.13.22). Catalysed by cyclohexanone monooxygenase: D174_16985.
2-Carboxy-2,5-dihydro-5-oxofuran-2-acetate <=> 2-Oxo-2,3-dihydrofuran-5-acetate. 2-Carboxy-2,5-dihydro-5-oxofuran-2-acetate <=> 2-Oxo-2,3-dihydrofuran-5-acetate + CO2 (R03470, EC 4.1.1.44). Catalysed by 4-carboxymuconolactone decarboxylase: D174_23825.
D-Allose 6-phosphate <=> D-Allulose 6-phosphate (R09030, EC 5.3.1.6). Catalysed by ribose 5-phosphate isomerase B: D174_03545, D174_19515.
3-Hydroxy-3-(4-methylpent-3-en-1-yl)glutaryl-CoA <=> 7-Methyl-3-oxo-6-octenoyl-CoA. 3-Hydroxy-3-(4-methylpent-3-en-1-yl)glutaryl-CoA <=> 7-Methyl-3-oxo-6-octenoyl-CoA + Acetate (R08090, EC 4.1.3.4). Catalysed by hydroxymethylglutaryl-CoA lyase: D174_09545.
7-Methyl-3-oxo-6-octenoyl-CoA <=> 5-Methylhex-4-enoyl-CoA + Acetyl-CoA. 7-Methyl-3-oxo-6-octenoyl-CoA + CoA <=> 5-Methylhex-4-enoyl-CoA + Acetyl-CoA (R08091, EC 2.3.1.16). Catalysed by acetyl-CoA acyltransferase: D174_16345, D174_24510, D174_24600, D174_12700, D174_19895, D174_21220, D174_21665.
(2E)-5-Methylhexa-2,4-dienoyl-CoA <=> 3-Hydroxy-5-methylhex-4-enoyl-CoA. (2E)-5-Methylhexa-2,4-dienoyl-CoA + H2O <=> 3-Hydroxy-5-methylhex-4-enoyl-CoA (R08093, EC 4.2.1.17). Catalysed by enoyl-CoA hydratase: D174_10420, D174_13415, D174_19695, D174_21610; 3-hydroxyacyl-CoA dehydrogenase / enoyl-CoA hydratase / 3-hydroxybutyryl-CoA epimerase: D174_23300.
3-Hydroxy-5-methylhex-4-enoyl-CoA <=> 5-Methyl-3-oxo-4-hexenoyl-CoA. 3-Hydroxy-5-methylhex-4-enoyl-CoA + NAD+ <=> 5-Methyl-3-oxo-4-hexenoyl-CoA + NADH + H+ (R08094, EC 1.1.1.35). Catalysed by 3-hydroxyacyl-CoA dehydrogenase / enoyl-CoA hydratase / 3-hydroxybutyryl-CoA epimerase: D174_23300.
5-Methyl-3-oxo-4-hexenoyl-CoA <=> 3-Methylcrotonyl-CoA. 5-Methyl-3-oxo-4-hexenoyl-CoA + CoA <=> 3-Methylcrotonyl-CoA + Acetyl-CoA (R08095, EC 2.3.1.16). Catalysed by acetyl-CoA acyltransferase: D174_16345, D174_24510, D174_24600, D174_12700, D174_19895, D174_21220, D174_21665.
O-Phospho-L-serine <=> 3-Phosphonooxypyruvate. O-Phospho-L-serine + 2-Oxoglutarate <=> 3-Phosphonooxypyruvate + L-Glutamate (R04173, EC 2.6.1.52). Catalysed by phosphoserine aminotransferase: D174_23125.
2,3,4,5-Tetrahydrodipicolinate <=> (2S,4S)-4-Hydroxy-2,3,4,5-tetrahydrodipicolinate. 2,3,4,5-Tetrahydrodipicolinate + NAD+ + H2O <=> (2S,4S)-4-Hydroxy-2,3,4,5-tetrahydrodipicolinate + NADH + H+ (R04198, EC 1.17.1.8). Catalysed by 4-hydroxy-tetrahydrodipicolinate reductase: D174_11660, D174_22330.
2,3,4,5-Tetrahydrodipicolinate <=> (2S,4S)-4-Hydroxy-2,3,4,5-tetrahydrodipicolinate. 2,3,4,5-Tetrahydrodipicolinate + NADP+ + H2O <=> (2S,4S)-4-Hydroxy-2,3,4,5-tetrahydrodipicolinate + NADPH + H+ (R04199, EC 1.17.1.8). Catalysed by 4-hydroxy-tetrahydrodipicolinate reductase: D174_11660, D174_22330.
Protoanemonin <=> cis-Acetylacrylate. Protoanemonin + H2O <=> cis-Acetylacrylate (R05510, EC 3.1.1.45). Catalysed by carboxymethylenebutenolidase: D174_11115, D174_11680, D174_15485.
2,3,4,5-Tetrahydrodipicolinate <=> N-Succinyl-2-L-amino-6-oxoheptanedioate. Succinyl-CoA + 2,3,4,5-Tetrahydrodipicolinate + H2O <=> CoA + N-Succinyl-2-L-amino-6-oxoheptanedioate (R04365, EC 2.3.1.117). Catalysed by 2,3,4,5-tetrahydropyridine-2,6-dicarboxylate N-succinyltransferase: D174_20835.
N-Succinyl-LL-2,6-diaminoheptanedioate <=> N-Succinyl-2-L-amino-6-oxoheptanedioate. N-Succinyl-LL-2,6-diaminoheptanedioate + 2-Oxoglutarate <=> N-Succinyl-2-L-amino-6-oxoheptanedioate + L-Glutamate (R04475, EC 2.6.1.17). Catalysed by acetylornithine/N-succinyldiaminopimelate aminotransferase: D174_17215; N-succinyldiaminopimelate aminotransferase: D174_23375.
cis-4-Carboxymethylenebut-2-en-4-olide <=> 2-Maleylacetate. cis-4-Carboxymethylenebut-2-en-4-olide + H2O <=> 2-Maleylacetate (R03893, EC 3.1.1.45). Catalysed by carboxymethylenebutenolidase: D174_11115, D174_11680, D174_15485.
Parathion <=> Paraoxon. Parathion + [Reduced NADPH---hemoprotein reductase] + Oxygen <=> Paraoxon + [Oxidized NADPH---hemoprotein reductase] + Sulfur + H2O (R05259, EC 1.14.14.1). Catalysed by cytochrome P450 / NADPH-cytochrome P450 reductase: D174_18475.
1,2-Dichloroethane <=> 2-Chloroethanol. 1,2-Dichloroethane + H2O <=> 2-Chloroethanol + Hydrochloric acid (R05284, EC 3.8.1.5). Catalysed by haloalkane dehalogenase: D174_02620, D174_16225, D174_25540.
Chloroacetaldehyde <=> Chloroacetic acid. Chloroacetaldehyde + NAD+ + H2O <=> Chloroacetic acid + NADH + H+ (R05286, EC 1.2.1.3). Catalysed by aldehyde dehydrogenase (NAD+): D174_01810, D174_02920, D174_04860, D174_13780, D174_15665, D174_16375, D174_23840.
Chloroacetic acid <=> Glycolate. Chloroacetic acid + H2O <=> Glycolate + Hydrochloric acid (R05287, EC 3.8.1.2, 3.8.1.3). Catalysed by 2-haloacid dehalogenase: D174_01795; haloacetate dehalogenase: D174_19050.
trans-1,3-Dichloropropene <=> trans-3-Chloro-2-propene-1-ol. trans-1,3-Dichloropropene + H2O <=> trans-3-Chloro-2-propene-1-ol + Hydrochloric acid (R05367, EC 3.8.1.5). Catalysed by haloalkane dehalogenase: D174_02620, D174_16225, D174_25540.
trans-3-Chloro-2-propene-1-ol <=> trans-3-Chloroallyl aldehyde. trans-3-Chloro-2-propene-1-ol + NAD+ <=> trans-3-Chloroallyl aldehyde + NADH + H+ (R05233, EC 1.1.1.1). Catalysed by S-(hydroxymethyl)glutathione dehydrogenase / alcohol dehydrogenase: D174_01510, D174_23875; alcohol dehydrogenase, propanol-preferring: D174_16990.
trans-3-Chloroallyl aldehyde <=> trans-3-Chloroacrylic acid. trans-3-Chloroallyl aldehyde + H2O <=> trans-3-Chloroacrylic acid + 2 H+ (R05237, EC 1.2.1.3). Catalysed by aldehyde dehydrogenase (NAD+): D174_01810, D174_02920, D174_04860, D174_13780, D174_15665, D174_16375, D174_23840.
cis-1,3-Dichloropropene <=> cis-3-Chloro-2-propene-1-ol. cis-1,3-Dichloropropene + H2O <=> cis-3-Chloro-2-propene-1-ol + Hydrochloric acid (R05368, EC 3.8.1.5). Catalysed by haloalkane dehalogenase: D174_02620, D174_16225, D174_25540.
cis-3-Chloro-2-propene-1-ol <=> cis-3-Chloroallyl aldehyde. cis-3-Chloro-2-propene-1-ol + NAD+ <=> cis-3-Chloroallyl aldehyde + NADH + H+ (R05234, EC 1.1.1.1). Catalysed by S-(hydroxymethyl)glutathione dehydrogenase / alcohol dehydrogenase: D174_01510, D174_23875; alcohol dehydrogenase, propanol-preferring: D174_16990.
cis-3-Chloroallyl aldehyde <=> cis-3-Chloroacrylic acid. cis-3-Chloroallyl aldehyde + H2O <=> cis-3-Chloroacrylic acid + 2 H+ (R05238, EC 1.2.1.3). Catalysed by aldehyde dehydrogenase (NAD+): D174_01810, D174_02920, D174_04860, D174_13780, D174_15665, D174_16375, D174_23840.
1,3,4,6-Tetrachloro-1,4-cyclohexadiene <=> 2,4,5-Trichloro-2,5-cyclohexadiene-1-ol. 1,3,4,6-Tetrachloro-1,4-cyclohexadiene + H2O <=> 2,4,5-Trichloro-2,5-cyclohexadiene-1-ol + Hydrochloric acid (R05369, EC 3.8.1.5). Catalysed by haloalkane dehalogenase: D174_02620, D174_16225, D174_25540.
2,4,5-Trichloro-2,5-cyclohexadiene-1-ol <=> 2,5-Dichloro-2,5-cyclohexadiene-1,4-diol. 2,4,5-Trichloro-2,5-cyclohexadiene-1-ol + H2O <=> 2,5-Dichloro-2,5-cyclohexadiene-1,4-diol + Hydrochloric acid (R05370, EC 3.8.1.5). Catalysed by haloalkane dehalogenase: D174_02620, D174_16225, D174_25540.
2-Hydroxy-6-oxoocta-2,4,7-trienoate <=> 2-Hydroxy-2,4-pentadienoate + Acrylic acid. 2-Hydroxy-6-oxoocta-2,4,7-trienoate + H2O <=> 2-Hydroxy-2,4-pentadienoate + Acrylic acid (R05362, EC 3.7.1.9). Catalysed by 2-hydroxymuconate-semialdehyde hydrolase: D174_16970.
Benzoylacetyl-CoA <=> Benzoyl-CoA. Benzoylacetyl-CoA + CoA <=> Benzoyl-CoA + Acetyl-CoA (R05506, EC 2.3.1.16). Catalysed by acetyl-CoA acyltransferase: D174_16345, D174_24510, D174_24600, D174_12700, D174_19895, D174_21220, D174_21665.
3-(3-Hydroxyphenyl)propanoic acid <=> 3-(2,3-Dihydroxyphenyl)propanoate. 3-(3-Hydroxyphenyl)propanoic acid + Oxygen + NADH + H+ <=> 3-(2,3-Dihydroxyphenyl)propanoate + H2O + NAD+ (R06786, EC 1.14.13.127). Catalysed by 3-(3-hydroxy-phenyl)propionate hydroxylase: D174_02465.
Phenylpropanoate <=> cis-3-(Carboxy-ethyl)-3,5-cyclo-hexadiene-1,2-diol. Phenylpropanoate + Oxygen + NADH + H+ <=> cis-3-(Carboxy-ethyl)-3,5-cyclo-hexadiene-1,2-diol + NAD+ (R06782, EC 1.14.12.19). Catalysed by 3-phenylpropionate/trans-cinnamate dioxygenase ferredoxin reductase component: D174_06780, D174_15650; 3-phenylpropionate/trans-cinnamate dioxygenase ferredoxin component: D174_06790, D174_16950.
cis-2-Chloro-4-carboxymethylenebut-2-en-1,4-olide <=> 2-Chloromaleylacetate. cis-2-Chloro-4-carboxymethylenebut-2-en-1,4-olide + H2O <=> 2-Chloromaleylacetate (R05511, EC 3.1.1.45). Catalysed by carboxymethylenebutenolidase: D174_11115, D174_11680, D174_15485.
trans-4-Carboxymethylenebut-2-en-4-olide <=> 2-Maleylacetate. trans-4-Carboxymethylenebut-2-en-4-olide + H2O <=> 2-Maleylacetate (R06838, EC 3.1.1.45). Catalysed by carboxymethylenebutenolidase: D174_11115, D174_11680, D174_15485.
Urea-1-carboxylate <=> CO2. Urea-1-carboxylate + H2O <=> 2 CO2 + 2 Ammonia (R00005, EC 3.5.1.54). Catalysed by allophanate hydrolase: D174_09320, D174_15555.
Biuret <=> Urea-1-carboxylate. Biuret + H2O <=> Urea-1-carboxylate + Ammonia (R05563, EC 3.5.1.84). Catalysed by biuret amidohydrolase: D174_15560.
N-Cyclohexylformamide <=> Cyclohexyl isocyanide. N-Cyclohexylformamide <=> Cyclohexyl isocyanide + H2O (R05771, EC 4.2.1.103). Catalysed by cyclohexyl-isocyanide hydratase: D174_02615.
(R)-Limonene <=> Limonene-1,2-epoxide. (R)-Limonene + NADH + Oxygen + H+ <=> Limonene-1,2-epoxide + NAD+ + H2O (R06398, EC 1.14.13.107). Catalysed by limonene 1,2-monooxygenase: D174_25035.
Limonene-1,2-epoxide <=> Limonene-1,2-diol. Limonene-1,2-epoxide + H2O <=> Limonene-1,2-diol (R05784, EC 3.3.2.8). Catalysed by limonene-1,2-epoxide hydrolase: D174_11805.
2,5-Dichloro-carboxymethylenebut-2-en-4-olide <=> 2,5-Dichloro-4-oxohex-2-enedioate. 2,5-Dichloro-carboxymethylenebut-2-en-4-olide + H2O <=> 2,5-Dichloro-4-oxohex-2-enedioate (R06835, EC 3.1.1.45). Catalysed by carboxymethylenebutenolidase: D174_11115, D174_11680, D174_15485.
4'-Hydroxyacetophenone <=> 4-Hydroxyphenyl acetate. 4'-Hydroxyacetophenone + NADPH + H+ + Oxygen <=> 4-Hydroxyphenyl acetate + NADP+ + H2O (R06892, EC 1.14.13.84). Catalysed by 4-hydroxyacetophenone monooxygenase: D174_03215.
1-Hydroxymethylnaphthalene <=> 1-Naphthaldehyde. 1-Hydroxymethylnaphthalene + NAD+ <=> 1-Naphthaldehyde + NADH + H+ (R06917, EC 1.1.1.1). Catalysed by S-(hydroxymethyl)glutathione dehydrogenase / alcohol dehydrogenase: D174_01510, D174_23875; alcohol dehydrogenase, propanol-preferring: D174_16990.
(2-Naphthyl)methanol <=> 2-Naphthaldehyde. (2-Naphthyl)methanol + NAD+ <=> 2-Naphthaldehyde + NADH + H+ (R06927, EC 1.1.1.1). Catalysed by S-(hydroxymethyl)glutathione dehydrogenase / alcohol dehydrogenase: D174_01510, D174_23875; alcohol dehydrogenase, propanol-preferring: D174_16990.
Phenylacetonitrile <=> 2-Phenylacetamide. Phenylacetonitrile + H2O <=> 2-Phenylacetamide (R07854, EC 4.2.1.84). Catalysed by nitrile hydratase subunit alpha: D174_04460; nitrile hydratase subunit beta: D174_04455.
2-Phenylacetamide <=> Phenylacetic acid. 2-Phenylacetamide + H2O <=> Phenylacetic acid + Ammonia (R02540, EC 3.5.1.4). Catalysed by amidase: amiE, D174_09105, D174_11225, D174_18855, D174_26785.
beta-1,2,3,4,5,6-Hexachlorocyclohexane <=> beta-2,3,4,5,6-Pentachlorocyclohexanol. beta-1,2,3,4,5,6-Hexachlorocyclohexane + H2O <=> beta-2,3,4,5,6-Pentachlorocyclohexanol + Hydrochloric acid (R07669, EC 3.8.1.5). Catalysed by haloalkane dehalogenase: D174_02620, D174_16225, D174_25540.
beta-2,3,4,5,6-Pentachlorocyclohexanol <=> beta-2,3,5,6-Tetrachloro-1,4-cyclohexanediol. beta-2,3,4,5,6-Pentachlorocyclohexanol + H2O <=> beta-2,3,5,6-Tetrachloro-1,4-cyclohexanediol + Hydrochloric acid (R07670, EC 3.8.1.5). Catalysed by haloalkane dehalogenase: D174_02620, D174_16225, D174_25540.
Bromoxynil <=> 3,5-Dibromo-4-hydroxybenzamide. Bromoxynil + H2O <=> 3,5-Dibromo-4-hydroxybenzamide (R07780, EC 4.2.1.84). Catalysed by nitrile hydratase subunit alpha: D174_04460; nitrile hydratase subunit beta: D174_04455.
Thiobenzamide <=> Thiobenzamide S-oxide. Thiobenzamide + Oxygen + NADPH + H+ <=> Thiobenzamide S-oxide + NADP+ + H2O (R07836, EC 1.14.13.-). Catalysed by monooxygenase: D174_00645, D174_24045.
Thiobenzamide S-oxide <=> Thiobenzamide S,S-dioxide. Thiobenzamide S-oxide + NADPH + H+ + Oxygen <=> Thiobenzamide S,S-dioxide + NADP+ + H2O (R07837, EC 1.14.13.-). Catalysed by monooxygenase: D174_00645, D174_24045.
Benzonitrile <=> Benzamide. Benzonitrile + H2O <=> Benzamide (R05596, EC 4.2.1.84). Catalysed by nitrile hydratase subunit alpha: D174_04460; nitrile hydratase subunit beta: D174_04455.
Benzamide <=> Benzoate. Benzamide + H2O <=> Benzoate + Ammonia (R05590, EC 3.5.1.4). Catalysed by amidase: amiE, D174_09105, D174_11225, D174_18855, D174_26785.
Trinitrotoluene <=> 4-Hydroxylamino-2,6-dinitrotoluene. Trinitrotoluene + 2 NADPH + 2 H+ <=> 4-Hydroxylamino-2,6-dinitrotoluene + 2 NADP+ + H2O (R08014, EC 1.-.-.-). Catalysed by N-ethylmaleimide reductase: D174_23310.
2,4-Diamino-6-nitrotoluene <=> 4-Acetamido-2-amino-6-nitrotoluene. 2,4-Diamino-6-nitrotoluene + Acetyl-CoA <=> 4-Acetamido-2-amino-6-nitrotoluene + CoA (R08036, EC 2.3.1.5). Catalysed by arylamine N-acetyltransferase: D174_02890.
Trinitrotoluene <=> 4-Hydroxylamino-2,6-dinitrotoluene. Trinitrotoluene + 2 NADH + 2 H+ <=> 4-Hydroxylamino-2,6-dinitrotoluene + 2 NAD+ + H2O (R08017, EC 1.-.-.-). Catalysed by N-ethylmaleimide reductase: D174_23310.
Trinitrotoluene <=> 2-Hydroxylamino-4,6-dinitrotoluene. Trinitrotoluene + 2 NADH + 2 H+ <=> 2-Hydroxylamino-4,6-dinitrotoluene + 2 NAD+ + H2O (R08042, EC 1.-.-.-). Catalysed by N-ethylmaleimide reductase: D174_23310.
5-Fluoromuconolactone <=> 2-Maleylacetate. 5-Fluoromuconolactone + H2O <=> 2-Maleylacetate + Hydrofluoric acid (R08120, EC 3.1.1.45). Catalysed by carboxymethylenebutenolidase: D174_11115, D174_11680, D174_15485.
4-Fluoromuconolactone <=> 2-Maleylacetate. 4-Fluoromuconolactone + H2O <=> 2-Maleylacetate + Hydrofluoric acid (R08121, EC 3.1.1.45). Catalysed by carboxymethylenebutenolidase: D174_11115, D174_11680, D174_15485.
2,3,5-Trichlorodienelactone <=> 2,3,5-Trichloromaleylacetate. 2,3,5-Trichlorodienelactone + H2O <=> 2,3,5-Trichloromaleylacetate (R09136, EC 3.1.1.45). Catalysed by carboxymethylenebutenolidase: D174_11115, D174_11680, D174_15485.
3-Chloro-2-methyldienelactone <=> 3-Chloro-2-methylmaleylacetate. 3-Chloro-2-methyldienelactone + H2O <=> 3-Chloro-2-methylmaleylacetate (R09220, EC 3.1.1.45). Catalysed by carboxymethylenebutenolidase: D174_11115, D174_11680, D174_15485.
2-Chloro-5-methyl-cis-dienelactone <=> 2-Chloro-5-methylmaleylacetate. 2-Chloro-5-methyl-cis-dienelactone + H2O <=> 2-Chloro-5-methylmaleylacetate (R09222, EC 3.1.1.45). Catalysed by carboxymethylenebutenolidase: D174_11115, D174_11680, D174_15485.
(S)-Limonene <=> (4S)-Limonene-1,2-epoxide. (S)-Limonene + NADH + H+ + Oxygen <=> (4S)-Limonene-1,2-epoxide + NAD+ + H2O (R09385, EC 1.14.13.107). Catalysed by limonene 1,2-monooxygenase: D174_25035.
(4S)-Limonene-1,2-epoxide <=> (1R,2R,4S)-Limonene-1,2-diol. (4S)-Limonene-1,2-epoxide + H2O <=> (1R,2R,4S)-Limonene-1,2-diol (R09387, EC 3.3.2.8). Catalysed by limonene-1,2-epoxide hydrolase: D174_11805.
(S)-Limonene <=> (4S)-Limonene-1,2-epoxide. (S)-Limonene + NADPH + Oxygen + H+ <=> (4S)-Limonene-1,2-epoxide + NADP+ + H2O (R09389, EC 1.14.13.107). Catalysed by limonene 1,2-monooxygenase: D174_25035.
(R)-Limonene <=> Limonene-1,2-epoxide. (R)-Limonene + NADPH + Oxygen + H+ <=> Limonene-1,2-epoxide + NADP+ + H2O (R09393, EC 1.14.13.107). Catalysed by limonene 1,2-monooxygenase: D174_25035.
Cholesterol <=> Cholest-4-en-3-one. Cholesterol + NAD+ <=> Cholest-4-en-3-one + NADH + H+ (R09920, EC 1.1.1.145, 5.3.3.1). Catalysed by 3beta-hydroxy-Delta5-steroid dehydrogenase / steroid Delta-isomerase: D174_21420.
1D-chiro-Inositol <=> 1-Keto-D-chiro-inositol. 1D-chiro-Inositol + NAD+ <=> 1-Keto-D-chiro-inositol + NADH + H+ (R09951, EC 1.1.1.369). Catalysed by myo-inositol 2-dehydrogenase / D-chiro-inositol 1-dehydrogenase: D174_19270.
5-Androstene-3,17-dione <=> Androstenedione (R09955, EC 5.3.3.1). Catalysed by steroid Delta-isomerase: D174_21515, D174_23880, D174_24190.
Methanesulfonic acid <=> Sulfite. Methanesulfonic acid + Reduced FMN + Oxygen <=> FMN + Sulfite + H2O + Formaldehyde (R10206, EC 1.14.14.34, 1.14.14.5). Catalysed by alkanesulfonate monooxygenase: D174_10910, D174_18945.
3,24-Dioxocholest-4-en-26-oyl-CoA <=> 3-Oxochol-4-en-24-oyl-CoA. 3,24-Dioxocholest-4-en-26-oyl-CoA + CoA <=> 3-Oxochol-4-en-24-oyl-CoA + Propanoyl-CoA (R13467, EC 2.3.1.16). Catalysed by acetyl-CoA acyltransferase: D174_16345, D174_24510, D174_24600, D174_12700, D174_19895, D174_21220, D174_21665.
3-Oxochol-4-en-24-oyl-CoA <=> 3-Oxochol-4,22-dien-24-oyl-CoA. 3-Oxochol-4-en-24-oyl-CoA + Acceptor <=> 3-Oxochol-4,22-dien-24-oyl-CoA + Reduced acceptor (R13468, EC 1.3.99.-). Catalysed by 3-oxochol-4-en-24-oyl-CoA dehydrogenase: D174_24725.
(22S)-Hydroxy-3-oxochol-4-en-24-oyl-CoA <=> 3,22-Dioxochol-4-en-24-oyl-CoA. (22S)-Hydroxy-3-oxochol-4-en-24-oyl-CoA + NAD+ <=> 3,22-Dioxochol-4-en-24-oyl-CoA + NADH + H+ (R13470, EC 1.1.1.-). Catalysed by (22S)-hydroxy-3-oxochol-4-en-24-oyl-CoA dehydrogenase: fabG (D174_24070).
3,22-Dioxochol-4-en-24-oyl-CoA <=> 3-Oxopregnene-20-carboxyl-CoA. 3,22-Dioxochol-4-en-24-oyl-CoA + CoA <=> 3-Oxopregnene-20-carboxyl-CoA + Acetyl-CoA (R13471, EC 2.3.1.16). Catalysed by acetyl-CoA acyltransferase: D174_16345, D174_24510, D174_24600, D174_12700, D174_19895, D174_21220, D174_21665.
3-Oxo-4,17-pregnadiene-20-carboxyl-CoA <=> 17-Hydroxy-3-oxo-4-pregnene-20-carboxyl-CoA. 3-Oxo-4,17-pregnadiene-20-carboxyl-CoA + H2O <=> 17-Hydroxy-3-oxo-4-pregnene-20-carboxyl-CoA (R13473, EC 4.2.1.-). Catalysed by 3-oxo-4,17-pregnadiene-20-carboxyl-CoA hydratase alpha subunit: D174_24490; 3-oxo-4,17-pregnadiene-20-carboxyl-CoA hydratase beta subunit: D174_24485.
17-Hydroxy-3-oxo-4-pregnene-20-carboxyl-CoA <=> Androstenedione. 17-Hydroxy-3-oxo-4-pregnene-20-carboxyl-CoA <=> Androstenedione + Propanoyl-CoA (R13474, EC 4.1.3.-). Catalysed by 17-hydroxy-3-oxo-4-pregnene-20-carboxyl-CoA lyase: D174_24480.
(2E)-3-[(3aS,4S,5R,7aS)-5-Hydroxy-7a-methyl-1-oxooctahydro-1H-inden-4-yl]prop-2-enoyl-CoA <=> 3-[(3aS,4S,5R,7aS)-5-Hydroxy-7a-methyl-1-oxooctahydro-1H-inden-4-yl]-3-hydroxypropanoyl-CoA. (2E)-3-[(3aS,4S,5R,7aS)-5-Hydroxy-7a-methyl-1-oxooctahydro-1H-inden-4-yl]prop-2-enoyl-CoA + H2O <=> 3-[(3aS,4S,5R,7aS)-5-Hydroxy-7a-methyl-1-oxooctahydro-1H-inden-4-yl]-3-hydroxypropanoyl-CoA (R13477, EC 4.2.1.-). Catalysed by enoyl-CoA hydratase: D174_10100, D174_16455.
3-[(3aS,4S,5R,7aS)-5-Hydroxy-7a-methyl-1-oxooctahydro-1H-inden-4-yl]-3-oxopropanoyl-CoA <=> (3aS,4S,5R,7aS)-5-Hydroxy-7a-methyl-1-oxooctahydro-1H-indene-4-carboxyl-CoA + Acetyl-CoA. 3-[(3aS,4S,5R,7aS)-5-Hydroxy-7a-methyl-1-oxooctahydro-1H-inden-4-yl]-3-oxopropanoyl-CoA + CoA <=> (3aS,4S,5R,7aS)-5-Hydroxy-7a-methyl-1-oxooctahydro-1H-indene-4-carboxyl-CoA + Acetyl-CoA (R13479, EC 2.3.1.16). Catalysed by acetyl-CoA acyltransferase: D174_16345, D174_24510, D174_24600, D174_12700, D174_19895, D174_21220, D174_21665.
(3aS,4S,5R,7aS)-5-Hydroxy-7a-methyl-1-oxooctahydro-1H-indene-4-carboxyl-CoA <=> (7aS)-7a-Methyl-1,5-dioxo-2,3,5,6,7,7a-hexahydro-1H-indene-4-carboxyl-CoA (R13480). Catalysed by hydroxylacyl dehydrogenase: D174_24615; acyl-CoA dehydrogenase: D174_24555.
(3R)-2-(2-carboxyethyl)-3-methyl-6-oxocyclohex-1-ene-1-carboxyl-CoA <=> 9-Carboxy-6-methyl-3,7-dioxononanoyl-CoA. (3R)-2-(2-carboxyethyl)-3-methyl-6-oxocyclohex-1-ene-1-carboxyl-CoA + H2O <=> 9-Carboxy-6-methyl-3,7-dioxononanoyl-CoA (R13482, EC 4.1.-.-). Catalysed by COCHEA-CoA hydrolase alpha subunit: D174_24545; COCHEA-CoA hydrolase beta subunit: D174_24550.
9-Carboxy-6-methyl-3,7-dioxononanoyl-CoA <=> 7-Carboxy-4-methyl-5-oxoheptanoyl-CoA. 9-Carboxy-6-methyl-3,7-dioxononanoyl-CoA + CoA <=> 7-Carboxy-4-methyl-5-oxoheptanoyl-CoA + Acetyl-CoA (R13483, EC 2.3.1.16). Catalysed by acetyl-CoA acyltransferase: D174_16345, D174_24510, D174_24600, D174_12700, D174_19895, D174_21220, D174_21665.
Guanidine <=> Carboxyguanidine. ATP + Guanidine + HCO3- <=> ADP + Orthophosphate + Carboxyguanidine (R13626, EC 6.3.4.26). Catalysed by urea/guanidine carboxylase: D174_09325.

Other genes on the map:
D174_21165: carnitine dehydratase [K01796; EC 5.1.99.4]
D174_23400: carnitine dehydratase [K01796; EC 5.1.99.4]
D174_22495: alkanesulfonate monooxygenase [K17228; EC 1.14.14.35]
D174_24500: acyl-CoA dehydrogenase [K22821; EC 1.3.99.-]
D174_24495: acyl-CoA dehydrogenase [K22822; EC 1.3.99.-]
D174_24285: 3-alpha,7-alpha, 12-alpha-trihydroxy-5-beta-cholest-24-enoyl-CoA hydratase [K28218; EC 4.2.1.-]
D174_24640: acyl-CoA dehydrogenase [K28221; EC 1.3.99.-]
D174_24620: acyl-CoA dehydrogenase [K28222; EC 1.3.99.-]
D174_24530: short-chain dehydrogenase [K28225; EC 1.1.-.-]
D174_24540: enoyl-CoA hydratase [K28227; EC 4.1.-.-]
D174_24630: acyl-CoA dehydrogenase [K28230; EC 1.3.99.-]
D174_24635: acyl-CoA dehydrogenase [K28231; EC 1.3.99.-]

Name of this pathway: Microbial metabolism in diverse environments - Mycolicibacterium neoaurum VKM Ac-1815D
KEGG pathway mne01120

Modules complete in this genome:
Ectoine biosynthesis, aspartate => ectoine (M00033)
Pentose phosphate pathway (Pentose phosphate cycle) (M00004)
Pentose phosphate pathway, oxidative phase, glucose-6P => ribulose-5P (M00006)
Pentose phosphate pathway, non-oxidative phase, fructose-6P => ribose-5P (M00007)
Assimilatory sulfate reduction, sulfate => H2S (M00176)
Phosphate acetyltransferase-acetate kinase pathway, acetyl-CoA => acetate (M00579)
CAM (Crassulacean acid metabolism), dark (M00168)
Methylcitrate cycle (M00982)

Related pathways:
Glycolysis / Gluconeogenesis; Citrate cycle (TCA cycle); Pentose phosphate pathway; Fructose and mannose metabolism; Ascorbate and aldarate metabolism; Purine metabolism; Glycine, serine and threonine metabolism; Lysine biosynthesis; Lysine degradation; Tyrosine metabolism; Phenylalanine metabolism; Chlorocyclohexane and chlorobenzene degradation; Benzoate degradation; Fluorobenzoate degradation; Inositol phosphate metabolism; Pyruvate metabolism; Dioxin degradation; Xylene degradation; Toluene degradation; Chloroalkane and chloroalkene degradation; Naphthalene degradation; Aminobenzoate degradation; Glyoxylate and dicarboxylate metabolism; Nitrotoluene degradation; Styrene degradation; Methane metabolism; Carbon fixation by Calvin cycle; Other carbon fixation pathways; Vitamin B6 metabolism; Nicotinate and nicotinamide metabolism; Atrazine degradation; Limonene degradation; Pinene, camphor and geraniol degradation; Nitrogen metabolism; Sulfur metabolism; Caprolactam degradation; Steroid degradation
